Phenylalanine metabolism in Streptococcus agalactiae CCUG 44077
Subsystem of AGORA2 Streptococcus agalactiae CCUG 44077, a genome-scale metabolic model of Streptococcus agalactiae CCUG 44077, version 2.01. It holds 12 reactions and 16 genes.

1. 3-deoxy-D-arabino-heptulosonate 7-phosphate synthetase, EC 4.1.2.15
   D-Erythrose 4-phosphate + Water + Phosphoenolpyruvate → 2-Dehydro-3-deoxy-D-arabino-heptonate 7-phosphate + hydrogenphosphate  (cytosol)
   Genes: unknown genes and SAG0070_RS120475
   MetaNetX MNXR1486

2. 3-dehydroquinate synthase, EC 4.2.3.4
   2-Dehydro-3-deoxy-D-arabino-heptonate 7-phosphate → 3-Dehydroquinate + hydrogenphosphate  (cytosol)
   Genes: WP_001195735.1 or SAG0070_RS118285
   MetaNetX MNXR1594

3. 3-dehydroquinate dehydratase, irreversible, EC 4.2.1.10
   3-Dehydroquinate → 3-Dehydroshikimate + Water  (cytosol)
   Genes: SAG0070_RS118290
   MetaNetX MNXR55233

4. shikimate dehydrogenase, EC 1.1.1.25
   3-Dehydroshikimate + proton + Nicotinamide adenine dinucleotide phosphate - reduced ⇌ Nicotinamide adenine dinucleotide phosphate + Shikimate  (cytosol)
   Genes: SAG0070_RS120445 or WP_001086864.1
   MetaNetX MNXR55917

5. shikimate kinase, EC 2.7.1.71
   ATP + Shikimate → ADP + proton + Shikimate 5-phosphate  (cytosol)
   Genes: SAG0070_RS117070 or QOR44_RS03075 [WP_001127193.1]
   MetaNetX MNXR4842

6. 3-phosphoshikimate 1-carboxyvinyltransferase, EC 2.5.1.19
   Phosphoenolpyruvate + Shikimate 5-phosphate ⇌ 5-O-(1-Carboxyvinyl)-3-phosphoshikimate + hydrogenphosphate  (cytosol)
   Genes: SAG0070_RS117075
   MetaNetX MNXR4464

7. chorismate synthase, EC 4.2.3.5
   5-O-(1-Carboxyvinyl)-3-phosphoshikimate → chorismate + hydrogenphosphate  (cytosol)
   Genes: SAG0070_RS118280 or WP_001269902.1
   MetaNetX MNXR1160

8. chorismate mutase, EC 5.4.99.5
   chorismate → Prephenate  (cytosol)
   Genes: QOR44_RS02945 [WP_000418127.1]
   MetaNetX MNXR1159

9. L-arogenate:2-oxoglutarate aminotransferase, EC 2.6.1.57
   L-Arogenate + Oxaloacetate ⇌ L-aspartate + Prephenate  (cytosol)
   Genes: SAG0070_RS121040
   MetaNetX MNXR8691

10. 3,4-Dihydroxy-L-phenylalanine:2-oxoglutarate aminotransferase
   2 L-dopa + 2 2-Oxoglutarate ⇌ 2 3-(4-hydroxyphenyl)pyruvate + 2 L-glutamate + O2  (cytosol)
   Genes: serC [WP_000158399.1]

11. Phenylalanine Transaminase, EC 2.6.1.1, 2.6.1.42, 2.6.1.5, 2.6.1.57, 2.6.1.58, 2.6.1.9
   2-Oxoglutarate + L-phenylalanine ⇌ L-glutamate + keto-phenylpyruvate  (cytosol)
   Genes: SAG0070_RS121040
   Rhea 25155; KEGG R00694; MetaNetX MNXR102631

12. L-Phenylalanine Carboxy-Lyase, EC 4.1.1.28, 4.1.1.53
   proton + L-phenylalanine → Carbon dioxide + 2-phenylethanamine  (cytosol)
   Genes: SAG0070_RS111870 or WP_000019267.1
   Rhea 19720; KEGG R00699; MetaNetX MNXR102650